One subsystem of filtered-Reactions.tbl (DriesClose/Validation-PaRMMoSaHN), a genome-scale metabolic model of an organism or community that the file does not name: 37 reactions and 9 genes.

1. (3R)-3-Hydroxybutanoyl-[acyl-carrier-protein] hydro-lyase, EC 4.2.1.59, 4.2.1.58, 4.2.1.60, 4.2.1.61
   (R)-3-Hydroxybutanoyl-[acyl-carrier protein] => H2O + But-2-enoyl-[acyl-carrier protein]  (cytosol)
   Genes: MAHDIM_03190 or MAHDIM_04635

2. 3-hydroxyacyl-[acyl-carrier-protein] dehydratase (n-C4:0), EC 4.2.1.59, 4.2.1.58, 4.2.1.60, 4.2.1.61
   (R)-3-Hydroxyacyl-[acyl-carrier protein] <=> H2O + But-2-enoyl-[acyl-carrier protein]  (cytosol)
   Genes: MAHDIM_03190 or MAHDIM_04635

3. (3R)-3-Hydroxybutanoyl-[acyl-carrier-protein] hydro-lyase, EC 4.2.1.59, 4.2.1.58, 4.2.1.60, 4.2.1.61
   D-3-Hydroxyhexanoyl-[acp] <=> H2O + (2E)-Hexenoyl-[acp]  (cytosol)
   Genes: MAHDIM_03190 or MAHDIM_04390 or MAHDIM_04635

4. Hexanoyl-[acyl-carrier protein]:oxoacyl- and enoyl-reducing and thioester-hydrolysing), EC 1.3.1.10, 1.3.1.104, 1.3.1.39
   H+ + NADPH + (2E)-Hexenoyl-[acp] => NADP + Hexanoyl-ACP  (cytosol)
   Genes: MAHDIM_03195 or MAHDIM_04390

5. hexanoyl-[acyl-carrier protein]:malonyl-[acyl-carrier-protein] C-acyltransferase (decarboxylating), EC 2.3.1.180
   H+ + Hexanoyl-ACP + Malonyl-acyl-carrierprotein- => CO2 + 3-oxooctanoyl-acp + ACP  (cytosol)
   Genes: MAHDIM_04390 or MAHDIM_04605 or MAHDIM_04625

6. (3R)-3-Hydroxypalmitoyl-[acyl-carrier-protein] hydro-lyase, EC 4.2.1.59, 4.2.1.58, 4.2.1.60, 4.2.1.61
   R-3-hydroxypalmitoyl-acyl-carrierprotein- <=> H2O + (2E)-Hexadecenoyl-[acp]  (cytosol)
   Genes: MAHDIM_03190 or MAHDIM_04390 or MAHDIM_04635

7. trans hexadecenoyl-[acp] reductase (NADPH, B-specific), EC 1.3.1.10, 1.3.1.104, 1.3.1.39
   H+ + NADPH + (2E)-Hexadecenoyl-[acp] <=> NADP + Palmitoyl-ACP  (cytosol)
   Genes: MAHDIM_03195

8. 3-oxoacyl-[acyl-carrier-protein] synthase (n-C18:0), EC 2.3.1.179, 2.3.1.41
   H+ + Malonyl-acyl-carrierprotein- + Palmitoyl-ACP => CO2 + ACP + 3-Oxooctadecanoyl-[acyl-carrier protein]  (cytosol)
   Genes: MAHDIM_04625

9. (3R)-3-Hydroxybutanoyl-[acyl-carrier-protein] hydro-lyase, EC 4.2.1.59, 4.2.1.58, 4.2.1.60, 4.2.1.61
   (R)-3-Hydroxydecanoyl-[acyl-carrier protein] <=> H2O + (2E)-Decenoyl-[acp]  (cytosol)
   Genes: MAHDIM_03190 or MAHDIM_04390 or MAHDIM_04635

10. (3R)-3-Hydroxybutanoyl-[acyl-carrier-protein] hydro-lyase, EC 4.2.1.59, 4.2.1.58, 4.2.1.60, 4.2.1.61
   (R)-3-Hydroxyoctanoyl-[acyl-carrier protein] => H2O + (2E)-Octenoyl-[acp]  (cytosol)
   Genes: MAHDIM_03190 or MAHDIM_04390 or MAHDIM_04635

11. Octanoyl-[acyl-carrier protein]:malonyl-CoA C-acyltransferase(decarboxylating, oxoacyl- and enoyl-reducing and thioester-hydrolysing), EC 1.3.1.10, 1.3.1.104, 1.3.1.39
   H+ + NADPH + (2E)-Octenoyl-[acp] => NADP + Octanoyl-ACP  (cytosol)
   Genes: MAHDIM_03195 or MAHDIM_04390

12. Octanoyl-[acyl-carrier protein]:malonyl-[acyl-carrier-protein] C-acyltransferase (decarboxylating), EC 2.3.1.180
   H+ + Octanoyl-ACP + Malonyl-acyl-carrierprotein- => CO2 + 3-oxodecanoyl-acp + ACP  (cytosol)
   Genes: MAHDIM_04390 or MAHDIM_04605 or MAHDIM_04625

13. (3R)-3-Hydroxypalmitoyl-[acyl-carrier-protein] hydro-lyase, EC 4.2.1.59, 4.2.1.58, 4.2.1.60, 4.2.1.61
   HMA <=> H2O + (2E)-Tetradecenoyl-[acp]  (cytosol)
   Genes: MAHDIM_03190 or MAHDIM_04390 or MAHDIM_04635

14. Tetradecanoyl-[acyl-carrier protein]:malonyl-[acyl-carrier-protein] C-acyltransferase (decarboxylating), EC 2.3.1.180
   H+ + Myristoyl-ACP + Malonyl-acyl-carrierprotein- => CO2 + 3-oxohexadecanoyl-acp + ACP  (cytosol)
   Genes: MAHDIM_04390 or MAHDIM_04605 or MAHDIM_04625

15. butyryl-[acyl-carrier protein]:malonyl-[acyl-carrier-protein] C-acyltransferase (decarboxylating), EC 2.3.1.180
   H+ + Butyryl-ACP + Malonyl-acyl-carrierprotein- => CO2 + 3-Oxohexanoyl-[acp] + ACP  (cytosol)
   Genes: MAHDIM_04390 or MAHDIM_04605 or MAHDIM_04625

16. Decanoyl-[acyl-carrier protein]:malonyl-[acyl-carrier-protein] C-acyltransferase (decarboxylating), EC 2.3.1.180
   H+ + Decanoyl-ACP + Malonyl-acyl-carrierprotein- => CO2 + 3-oxododecanoyl-acp + ACP  (cytosol)
   Genes: MAHDIM_04390 or MAHDIM_04605 or MAHDIM_04625

17. Dodecanoyl-[acyl-carrier protein]: malonyl-CoA C-acyltransferase(decarboxylating, oxoacyl- and enoyl-reducing and thioester-hydrolysing), EC 1.3.1.10, 1.3.1.104, 1.3.1.39
   H+ + NADPH + (2E)-Dodecenoyl-[acp] => NADP + Dodecanoyl-ACP  (cytosol)
   Genes: MAHDIM_03195 or MAHDIM_04390

18. dodecanoyl-[acyl-carrier-protein]:malonyl-[acyl-carrier-protein] C-acyltransferase (decarboxylating), EC 2.3.1.180
   H+ + Dodecanoyl-ACP + Malonyl-acyl-carrierprotein- => CO2 + 3-oxotetradecanoyl-acp + ACP  (cytosol)
   Genes: MAHDIM_04390 or MAHDIM_04605 or MAHDIM_04625

19. Dodecanoyl-[acyl-carrier-protein] hydrolase, EC 3.1.2.21
   H2O + Dodecanoyl-ACP => H+ + ACP + ddca  (cytosol)
   Genes: MAHDIM_00285 or MAHDIM_04885 or MAHDIM_05000

20. Acyl-[acyl-carrier protein]:NADP+ oxidoreductase (A-specific), EC 1.3.1.10, 1.3.1.104, 1.3.1.39
   H+ + NADPH + trans-2,3-Dehydroacyl-[acyl-carrier protein] => NADP + Acyl-[acyl-carrier protein]  (cytosol)
   Genes: MAHDIM_03195

21. (3R)-3-Hydroxypalmitoyl-[acyl-carrier protein] hydro-lyase, EC 4.2.1.59, 4.2.1.58, 4.2.1.60, 4.2.1.61
   R-3-hydroxypalmitoyl-acyl-carrierprotein- <=> H2O + 2-Hexadecenoyl-[acyl-carrier protein]  (cytosol)
   Genes: MAHDIM_03190 or MAHDIM_04635

22. 3-hydroxyacyl-[acyl-carrier-protein] dehydratase (n-C12:1), EC 4.2.1.59, 4.2.1.58, 4.2.1.60, 4.2.1.61
   (R)-3-hydroxy-cis-dodec-5-enoyl-[acyl-carrier protein] => H2O + trans-3-cis-5-dodecenoyl-[acyl-carrier protein]  (cytosol)
   Genes: MAHDIM_03190 or MAHDIM_04635

23. 3-hydroxyacyl-[acyl-carrier-protein] dehydratase (n-C14:1), EC 4.2.1.59, 4.2.1.58, 4.2.1.60, 4.2.1.61
   (R)-3-hydroxy-cis-myristol-7-eoyl-[acyl-carrier protein] => H2O + trans-3-cis-7-myristoleoyl-[acyl-carrier protein]  (cytosol)
   Genes: MAHDIM_03190 or MAHDIM_04635

24. 3-hydroxyacyl-[acyl-carrier-protein] dehydratase (n-C16:1), EC 4.2.1.59, 4.2.1.58, 4.2.1.60, 4.2.1.61
   (R)-3-hydroxy-cis-palm-9-eoyl-[acyl-carrier protein] => H2O + trans-3-cis-9-palmitoleoyl-[acyl-carrier protein]  (cytosol)
   Genes: MAHDIM_03190 or MAHDIM_04635

25. 3-hydroxyacyl-[acyl-carrier-protein] dehydratase (n-C18:0), EC 4.2.1.59, 4.2.1.58, 4.2.1.60, 4.2.1.61
   R-3-Hydroxyoctadecanoyl-acyl-carrierprotein- => H2O + trans-octadec-2-enoyl-[acyl-carrier protein]  (cytosol)
   Genes: MAHDIM_03190 or MAHDIM_04635

26. 3-hydroxyacyl-[acyl-carrier-protein] dehydratase (n-C18:1), EC 4.2.1.59, 4.2.1.58, 4.2.1.60, 4.2.1.61
   (R)-3-hydroxy-cis-vacc-11-enoyl-[acyl-carrier protein] => H2O + trans-3-cis-11-vacceoyl-[acyl-carrier protein]  (cytosol)
   Genes: MAHDIM_03190 or MAHDIM_04635

27. 3-oxoacyl-[acyl-carrier-protein] synthase (n-C12:1), EC 2.3.1.179, 2.3.1.41
   H+ + Malonyl-acyl-carrierprotein- + cis-dec-3-enoyl-[acyl-carrier protein] => CO2 + ACP + 3-oxo-cis-dodec-5-enoyl-[acyl-carrier protein]  (cytosol)
   Genes: MAHDIM_04625

28. 3-oxoacyl-[acyl-carrier-protein] synthase (n-C14:1), EC 2.3.1.179, 2.3.1.41
   H+ + Malonyl-acyl-carrierprotein- + cis-dodec-5-enoyl-[acyl-carrier protein] => CO2 + ACP + 3-oxo-cis-myristol-7-eoyl-[acyl-carrier protein]  (cytosol)
   Genes: MAHDIM_04625

29. 3-oxoacyl-[acyl-carrier-protein] synthase (n-C16:1), EC 2.3.1.179, 2.3.1.41
   H+ + Malonyl-acyl-carrierprotein- + Tetradecenoyl-ACP => CO2 + ACP + 3-oxo-cis-palm-9-eoyl-[acyl-carrier protein]  (cytosol)
   Genes: MAHDIM_04625

30. 3-oxoacyl-[acyl-carrier-protein] synthase (n-C18:1), EC 2.3.1.179, 2.3.1.41
   H+ + Malonyl-acyl-carrierprotein- + Hexadecenoyl-ACP => CO2 + ACP + 3-oxo-cis-vacc-11-enoyl-[acyl-carrier protein]  (cytosol)
   Genes: MAHDIM_04625

31. b-ketoacyl synthetase (Iso-C14:0), EC 2.3.1.179, 2.3.1.41
   12 H+ + 8 NADPH + 4 Malonyl-acyl-carrierprotein- + Iso-C6:0 ACP => 4 H2O + 4 CO2 + 8 NADP + 4 ACP + Iso-C14:0 ACP  (cytosol)
   Genes: MAHDIM_04625

32. b-ketoacyl synthetase (Iso-C15:0), EC 2.3.1.179, 2.3.1.41
   12 H+ + 8 NADPH + 4 Malonyl-acyl-carrierprotein- + Iso-C7:0 ACP => 4 H2O + 4 CO2 + 8 NADP + 4 ACP + iso-C15:0 ACP  (cytosol)
   Genes: MAHDIM_04625

33. b-ketoacyl synthetase (C15:0), EC 2.3.1.179, 2.3.1.41
   15 H+ + 10 NADPH + 5 Malonyl-acyl-carrierprotein- + Fatty Acid (n-C5:0 ACP) => 5 H2O + 5 CO2 + 10 NADP + 5 ACP + pentadecanoyl-ACP (n-C15:0ACP)  (cytosol)
   Genes: MAHDIM_04625

34. b-ketoacyl synthetase (Iso-C16:0), EC 2.3.1.179, 2.3.1.41
   15 H+ + 10 NADPH + 5 Malonyl-acyl-carrierprotein- + Iso-C6:0 ACP => 5 H2O + 5 CO2 + 10 NADP + 5 ACP + Iso-C16:0 ACP  (cytosol)
   Genes: MAHDIM_04625

35. b-ketoacyl synthetase (C17:0), EC 2.3.1.179, 2.3.1.41
   18 H+ + 12 NADPH + 6 Malonyl-acyl-carrierprotein- + Fatty Acid (n-C5:0 ACP) => 6 H2O + 6 CO2 + 12 NADP + 6 ACP + heptadecanoyl-ACP (n-C17:0ACP)  (cytosol)
   Genes: MAHDIM_04625

36. MALONYL-ACPDECARBOX-RXN, EC 2.3.1.179, 2.3.1.41
   H+ + Malonyl-acyl-carrierprotein- => CO2 + Acetyl-ACP  (cytosol)
   Genes: MAHDIM_04625

37. Acyl-[acyl-carrier-protein]:malonyl-[acyl-carrier-protein] C-acyltransferase (decarboxylating), EC 2.3.1.180
   H+ + Malonyl-acyl-carrierprotein- + Acetyl-ACP => CO2 + Acetoacetyl-ACP + ACP  (cytosol)
   Genes: MAHDIM_04390 or MAHDIM_04605 or MAHDIM_04625

Genes: MAHDIM_03190, MAHDIM_04635, MAHDIM_04390, MAHDIM_04605, MAHDIM_04625, MAHDIM_03195, MAHDIM_00285, MAHDIM_04885, MAHDIM_05000

Subsystem: tetradecanoate biosynthesis (mitochondria)